One subsystem of AGORA2 Blautia nov ERR2230072, a genome-scale metabolic model of Blautia nov ERR2230072, version 2.01: 3 reactions and 6 genes.

1. prephenate dehydrogenase, EC 1.3.1.12
   NAD+ + Prephenate -> 3-(4-hydroxyphenyl)pyruvate + CO2 + NADH  (cytosol)
   Genes: ERR2230072.contigs.RAST.CDS.3204
   MetaNetX MNXR4402

2. Tyrosine Transaminase, EC 2.6.1.1, 2.6.1.5, 2.6.1.57, 2.6.1.9
   2-Oxoglutarate + L-tyrosine <-> 3-(4-hydroxyphenyl)pyruvate + L-glutamate  (cytosol)
   Genes: (ERR2230072.contigs.RAST.CDS.1096 or ERR2230072.contigs.RAST.CDS.2866 or ERR2230072.contigs.RAST.CDS.2565 or ERR2230072.contigs.RAST.CDS.1693) or ERR2230072.contigs.RAST.CDS.1096 or (unknown gene and ERR2230072.contigs.RAST.CDS.807)
   KEGG R00734; MetaNetX MNXR105000

3. PrephenateNADP+ oxidoreductase(decarboxylating), EC 1.3.1.13
   NADP+ + Prephenate -> 3-(4-hydroxyphenyl)pyruvate + CO2 + NADPH  (cytosol)
   Genes: ERR2230072.contigs.RAST.CDS.3204
   MetaNetX MNXR4403

Subsystem: Tyrosine metabolism